A KEGG organism pathway
Organism: Metabacillus sediminilitoris (Prokaryotes > Bacteria > Bacilli > Metabacillus)
Genes are placed on KEGG's reference pathway by orthology. The organism may not use every step.

[Reaction sequence 1]
1. Nitrate => Nitrite. Nitrite + Acceptor + H2O <=> Nitrate + Reduced acceptor (R00798, EC 1.7.99.-). Catalysed by assimilatory nitrate reductase catalytic subunit: GMB29_26075.
2. Nitrite => Ammonia. Ammonia + 3 NAD+ + 2 H2O <=> Nitrite + 3 NADH + 3 H+ (R00787, EC 1.7.1.4). Catalysed by nitrite reductase [NAD(P)H] small subunit: nirD (GMB29_26065); nitrite reductase [NAD(P)H] large subunit: GMB29_26070, GMB29_26080. Alternatively: Ammonia + 3 NADP+ + 2 H2O <=> Nitrite + 3 NADPH + 3 H+ (R00789, EC 1.7.1.4). Catalysed by nitrite reductase [NAD(P)H] small subunit: nirD; nitrite reductase [NAD(P)H] large subunit: GMB29_26070, GMB29_26080.

This pathway is Nitrogen cycle - Metabacillus sediminilitoris.
KEGG pathway msem01310
Class: Pathway map

[Modules complete in this genome]
* Assimilatory nitrate reduction, nitrate => ammonia (M00531)
